A KEGG organism pathway
Organism: Aeromonas hydrophila subsp. hydrophila AL09-71 (Prokaryotes > Bacteria > other Gammaproteobacteria > Aeromonas)
The steps and any description are KEGG's general ones. This genome's genes are matched to them by orthology.

## Interactions and regulation (reference wiring, genes placed by orthology)
V428_17920 [qseC] activates V428_17915 [qseB], V428_00065 [kdpE] and V428_22345 [glrR] by phosphorylation.
V428_22355 [glrK] activates V428_22345 [glrR] by phosphorylation.
V428_03745 [luxS] is linked to R-THMF (relation type not given).
V428_05465 [crp] induces expression of V428_20135 [zur].

## Genes
V428_03745: S-ribosylhomocysteinase [K07173; EC 4.4.1.21]
V428_04895: RNA-binding protein Hfq [K03666]
V428_21005: Fe-S cluster assembly protein HesB [K03666]
V428_19520: TetR family transcriptional regulator [K10913]
V428_16160: anthranilate synthase component I [K01657; EC 4.1.3.27]
V428_16165: anthranilate synthase subunit II [K01658; EC 4.1.3.27]
V428_07080: peptidase M23 [K08642; EC 3.4.24.-]
V428_09350: phospho-2-dehydro-3-deoxyheptonate aldolase [K01626; EC 2.5.1.54]
V428_13500: phospho-2-dehydro-3-deoxyheptonate aldolase [K01626; EC 2.5.1.54]
V428_15010: phospho-2-dehydro-3-deoxyheptonate aldolase [K01626; EC 2.5.1.54]
V428_16690: phospho-2-dehydro-3-deoxyheptonate aldolase [K01626; EC 2.5.1.54]
V428_17920: histidine kinase [K07645; EC 2.7.13.3]
V428_17915: XRE family transcriptional regulator [K07666]
V428_22355: histidine kinase [K07711; EC 2.7.13.3]
V428_22345: response regulator GlrR [K07715]
V428_00065: transcriptional regulator [K07667]
V428_19250: decarboxylase [K01580; EC 4.1.1.15]
V428_21090: spermidine/putrescine ABC transporter substrate-binding protein [K02055]
V428_21960: ABC transporter substrate-binding protein [K02055]
V428_21105: spermidine/putrescine ABC transporter permease [K02053]
V428_21975: ABC transporter permease [K02053]
V428_21100: spermidine/putrescine ABC transporter permease [K02054]
V428_21970: ABC transporter permease [K02054]
V428_21095: polyamine ABC transporter ATP-binding protein [K02052]
V428_21980: ABC transporter ATP-binding protein [K02052]
V428_00650: leucine ABC transporter substrate-binding protein [K01999]
V428_00645: branched-chain amino acid transporter permease subunit LivH [K01997]
livM (V428_00640): leucine/isoleucine/valine transporter permease subunit [K01998]
livG (V428_00635): leucine/isoleucine/valine transporter ATP-binding subunit [K01995]
livF (V428_00630): leucine/isoleucine/valine transporter ATP-binding subunit [K01996]
V428_09385: peptidase M36 [K20274]
V428_03855: long-chain fatty acid--CoA ligase [K01897; EC 6.2.1.3]
V428_10540: AMP-dependent synthetase [K01897; EC 6.2.1.3]
V428_12390: long-chain fatty acid--CoA ligase [K01897; EC 6.2.1.3]
V428_05465: Crp/Fnr family transcriptional regulator [K10914]
V428_20135: XRE family transcriptional regulator [K09823]
V428_10195: GTP cyclohydrolase [K01497; EC 3.5.4.25]
ribD (V428_18470): 5-amino-6-(5-phosphoribosylamino)uracil reductase [K11752; EC 3.5.4.26, 1.1.1.193]
V428_16680: transporter [K18139]
V428_13330: peptide ABC transporter substrate-binding protein [K15580]
V428_14365: peptide ABC transporter substrate-binding protein [K15580]
V428_15865: peptide ABC transporter substrate-binding protein [K15580]
V428_20055: peptide ABC transporter substrate-binding protein [K15580]
oppB (V428_14360): oligopeptide transporter permease [K15581]
V428_14355: peptide ABC transporter permease [K15582]
oppD (V428_14350): oligopeptide transporter ATP-binding component [K15583]
V428_14340: peptide ABC transporter ATP-binding protein [K10823]
V428_07305: ABC transporter substrate-binding protein [K02035]
V428_13830: nickel ABC transporter substrate-binding protein [K02035]
V428_17240: peptide ABC transporter substrate-binding protein [K02035]
V428_18425: cytochrome

Name of this pathway: Quorum sensing - Aeromonas hydrophila subsp. hydrophila AL09-71
KEGG pathway ahr02024
Class: Cellular Processes > Cellular community - prokaryotes
